Miscellaneous in Acinetobacter radioresistens SK82
Subsystem of AGORA2 Acinetobacter radioresistens SK82, a genome-scale metabolic model of Acinetobacter radioresistens SK82, version 2.01. It holds 14 reactions and 40 genes.

1. ADP:alpha-D-aldose-1-phosphate adenylyltransferase
   ADP + beta-L-Aldose 1-phosphate ⇌ ADP-aldose + phosphate  (cytosol)
   Genes: WP_005405014.1

2. Alcohol Dehydrogenase (Methanol), EC 1.1.1.244
   methanol + NAD+ ⇌ formaldehyde + H+ + NADH  (cytosol)
   Genes: WP_005404840.1

3. cyclic 2,3-diphosphoglycerate synthase
   2,3-bisphosphonato-D-glycerate(5-) + ATP + H+ ⇌ ADP + Cyclic 2,3-bisphospho-D-glycerate + phosphate  (cytosol)
   Genes: ispF or ACIRA0001_RS00460

4. D-Glyceraldehyde 3-phosphate phosphatase
   L-arginine + Glyceraldehyde 3-phosphate ⇌ H+ + L-N2-(2-Carboxyethyl)arginine + phosphate  (cytosol)
   Genes: ACIRA0001_RS01265 or murA

5. Carboxylic Acid Dissociation, EC 4.2.1.1
   CO2 + H2O ⇌ H+ + Bicarbonate  (cytosol)
   Genes: WP_005014259.1 or DOM24_RS10260 or ACIRA0001_RS05345 or ACIRA0001_RS10680

6. Peptidylproline Cis-Trans-Isomerase, EC 5.2.1.8
   Peptidylproline-(Omega=0) ⇌ Peptidylproline-(Omega=180)  (cytosol)
   Genes: DOM24_RS00085 or WP_005014733.1 or DOM24_RS10365 or WP_005014559.1

7. Aminoacyl-tRNA Aminoacylhydrolase, EC 3.1.1.29
   N-Substituted-Aminoacyl-tRNA + H2O → N-Substituted-Amino-Acid + tRNA  (cytosol)
   Genes: ACIRA0001_RS11795

8. 2-Oxo-acid carboxy-lyase
   2-Oxocarboxylate + H+ ⇌ Aldehyde + CO2  (cytosol)
   Genes: WP_005404883.1 or ACIRA0001_RS01645

9. primary_alcohol:NAD+ oxidoreductase
   Primary alcohol + NAD+ ⇌ Aldehyde + H+ + NADH  (cytosol)
   Genes: ACIRA0001_RS06290 or WP_005019968.1 or DOM24_RS03275 or ACIRA0001_RS03890 or WP_005015467.1 or mdh or WP_005015408.1 or WP_005017676.1 or ACIRA0001_RS00140 or ACIRA0001_RS06180 or WP_005015450.1 or WP_005404268.1

10. alcohol:NAD+ oxidoreductase
   2-Hydroxymethylnaphthalene + NAD+ ⇌ 2-Naphthaldehyde + H+ + NADH  (cytosol)
   Genes: WP_005015467.1 or ACIRA0001_RS03890 or DOM24_RS03275 or WP_005019968.1 or ACIRA0001_RS06290 or WP_005015450.1 or WP_005404268.1 or ACIRA0001_RS06180 or ACIRA0001_RS00140 or WP_005017676.1 or mdh or WP_005015408.1

11. alcohol:NAD+ oxidoreductase
   1-Hydroxymethylnaphthalene + NAD+ ⇌ 1-Naphthaldehyde + H+ + NADH  (cytosol)
   Genes: WP_005015450.1 or WP_005404268.1 or ACIRA0001_RS06180 or WP_005017676.1 or ACIRA0001_RS00140 or mdh or WP_005015408.1 or WP_005015467.1 or ACIRA0001_RS03890 or DOM24_RS03275 or WP_005019968.1 or ACIRA0001_RS06290

12. [Acetyl-CoA carboxylase] phosphate phosphohydrolase
   [Acetyl-CoA carboxylase] phosphate + H2O ⇌ [Acetyl-CoA carboxylase] + H+ + phosphate  (cytosol)
   Genes: WP_005018541.1 or DOM24_RS00240

13. Peroxidase (Multiple Substrates), EC 1.11.1.21, 1.11.1.6, 1.11.1.7
   Hydrogen peroxide + methanol → formaldehyde + 2 H2O  (cytosol)
   Genes: (WP_005405433.1 or ACIRA0001_RS15510 or ACIRA0001_RS00315 or WP_005017744.1 or ACIRA0001_RS10930 or ACIRA0001_RS06480) or (WP_005017300.1 or DOM24_RS07495 or DOM24_RS12165)

14. Secondary_alcohol:NAD+ oxidoreductase
   Secondary alcohol + NAD+ ⇌ H+ + Ketone + NADH  (cytosol)
   Genes: WP_005017676.1 or ACIRA0001_RS00140 or WP_005015408.1 or mdh or WP_005404268.1 or WP_005015450.1 or ACIRA0001_RS06180 or WP_005019968.1 or ACIRA0001_RS06290 or WP_005015467.1 or ACIRA0001_RS03890 or DOM24_RS03275